Transport, periplasmatic in Escherichia coli 536 (part 5 of 6)
Subsystem of AGORA2 Escherichia coli 536, a genome-scale metabolic model of Escherichia coli 536, version 2.01. It holds 1143 reactions.

- Menaquinone 7 [cytosol] => Menaquinone 7 [periplasm]. Menaquinone 7 secretion, periplasmatic, no gene assigned.
- Menaquinone 7 [extracellular space] <=> Menaquinone 7 [periplasm]. Menaquinone 7 diffusion extracellular to periplasm, no gene assigned.
- Morphine 3-Glucuronide [extracellular space] <=> Morphine 3-Glucuronide [periplasm]. Morphine 3-Glucuronide diffusion extracellular to periplasm, no gene assigned.
- proton [periplasm] + Morphine 3-Glucuronide [periplasm] => proton [cytosol] + Morphine 3-Glucuronide [cytosol]. Glucuronate transport in via proton symport Morphine 3-Glucuronide, periplasmatic, no gene assigned.
- Morphine 6-Glucuronide [extracellular space] <=> Morphine 6-Glucuronide [periplasm]. Morphine 6-Glucuronide diffusion extracellular to periplasm, no gene assigned.
- proton [periplasm] + Morphine 6-Glucuronide [periplasm] => proton [cytosol] + Morphine 6-Glucuronide [cytosol]. Glucuronate transport in via proton symport Morphine 6-Glucuronide, periplasmatic, no gene assigned.
- Morphine [cytosol] => Morphine [periplasm]. beta-glucuronidase reaction product export Morphine, periplasmatic, no gene assigned.
- Morphine [extracellular space] <=> Morphine [periplasm]. Morphine diffusion extracellular to periplasm, no gene assigned.
- methanesulfonate [extracellular space] <=> methanesulfonate [periplasm]. methanesulfonate diffusion extracellular to periplasm, no gene assigned.
- ATP [cytosol] + Water [cytosol] + methanesulfonate [periplasm] => ADP [cytosol] + proton [cytosol] + methanesulfonate [cytosol] + hydrogenphosphate [cytosol]. methanesulfonate transport via ABC system (periplasm), periplasmatic, no gene assigned.
- 5-Methyltetrahydrofolate [cytosol] => 5-Methyltetrahydrofolate [periplasm]. Transport of Thf, Extracellular , periplasmatic, no gene assigned.
- Metronidazole Beta-D-Glucuronide [extracellular space] <=> Metronidazole Beta-D-Glucuronide [periplasm]. Metronidazole Beta-D-Glucuronide diffusion extracellular to periplasm, no gene assigned.
- proton [periplasm] + Metronidazole Beta-D-Glucuronide [periplasm] => proton [cytosol] + Metronidazole Beta-D-Glucuronide [cytosol]. Glucuronate transport in via proton symport Metronidazole Beta-D-Glucuronide, periplasmatic, no gene assigned.
- Metronidazole [cytosol] => Metronidazole [periplasm]. beta-glucuronidase reaction product export Metronidazole, periplasmatic, no gene assigned.
- Metronidazole [extracellular space] <=> Metronidazole [periplasm]. Metronidazole diffusion extracellular to periplasm, no gene assigned.
- Sodium [extracellular space] <=> Sodium [periplasm]. Sodium diffusion extracellular to periplasm, no gene assigned.
- proton [cytosol] + Nicotinate [cytosol] <=> proton [periplasm] + Nicotinate [periplasm]. Nicotinic acid transport by proton symport reversible, periplasmatic, no gene assigned.
- Nicotinate [extracellular space] <=> Nicotinate [periplasm]. Nicotinate diffusion extracellular to periplasm, no gene assigned.
- proton [periplasm] + Sodium [cytosol] <=> proton [cytosol] + Sodium [periplasm]. Sodium Proton Antiporter (H:Na Is 1:1), periplasmatic, no gene assigned.
- proton [cytosol] + Nicotinamide [cytosol] <=> proton [periplasm] + Nicotinamide [periplasm]. Nicotinamide transport by proton symport reversible, periplasmatic, no gene assigned.
- Nicotinamide [extracellular space] <=> Nicotinamide [periplasm]. Nicotinamide diffusion extracellular to periplasm, no gene assigned.
- Ammonium [periplasm] <=> Ammonium [cytosol]. Transport of Ammonium ion, periplasmatic, no gene assigned.
- Ammonium [extracellular space] <=> Ammonium [periplasm]. Ammonium diffusion extracellular to periplasm, no gene assigned.
- NMN [extracellular space] <=> NMN [periplasm]. NMN diffusion extracellular to periplasm, no gene assigned.
- NMN [periplasm] => NMN [cytosol]. NMN permease, periplasmatic, no gene assigned.
- Nitrite [extracellular space] <=> Nitrite [periplasm]. Nitrite diffusion extracellular to periplasm, no gene assigned.
- proton [periplasm] + Nitrite [periplasm] => proton [cytosol] + Nitrite [cytosol]. nitrite transport in via proton symport, irreversible, periplasmatic, no gene assigned.
- Nitrite [cytosol] + Nitrate [periplasm] => Nitrite [periplasm] + Nitrate [cytosol]. nitrate transport in via nitrite antiport, periplasmatic, no gene assigned.
- Nitrate [extracellular space] <=> Nitrate [periplasm]. Nitrate diffusion extracellular to periplasm, no gene assigned.
- ATP [cytosol] + Water [cytosol] + Nitrate [periplasm] => ADP [cytosol] + proton [cytosol] + Nitrate [cytosol] + hydrogenphosphate [cytosol]. nitrate transport via ABC system, periplasmatic (EC 3.6.3.26), no gene assigned.
- proton [periplasm] + Nitrate [periplasm] => proton [cytosol] + Nitrate [cytosol]. nitrate transport in via proton symport, periplasmatic, no gene assigned.
- Nisoldipine (M5) Glucuronide [extracellular space] <=> Nisoldipine (M5) Glucuronide [periplasm]. Nisoldipine (M5) Glucuronide diffusion extracellular to periplasm, no gene assigned.
- proton [periplasm] + Nisoldipine (M5) Glucuronide [periplasm] => proton [cytosol] + Nisoldipine (M5) Glucuronide [cytosol]. Glucuronate transport in via proton symport Nisoldipine (M5) Glucuronide, periplasmatic, no gene assigned.
- Nisoldipine (M5) [cytosol] => Nisoldipine (M5) [periplasm]. beta-glucuronidase reaction product export Nisoldipine (M5), periplasmatic, no gene assigned.
- Nisoldipine (M5) [extracellular space] <=> Nisoldipine (M5) [periplasm]. Nisoldipine (M5) diffusion extracellular to periplasm, no gene assigned.
- Norverapamil Glucuronide [extracellular space] <=> Norverapamil Glucuronide [periplasm]. Norverapamil Glucuronide diffusion extracellular to periplasm, no gene assigned.
- proton [periplasm] + Norverapamil Glucuronide [periplasm] => proton [cytosol] + Norverapamil Glucuronide [cytosol]. Glucuronate transport in via proton symport Norverapamil Glucuronide, periplasmatic, no gene assigned.
- Norverapamil [extracellular space] <=> Norverapamil [periplasm]. Norverapamil diffusion extracellular to periplasm, no gene assigned.
- N-Hydroxylated Phenacetin Glucuronide [extracellular space] <=> N-Hydroxylated Phenacetin Glucuronide [periplasm]. N-Hydroxylated Phenacetin Glucuronide diffusion extracellular to periplasm, no gene assigned.
- N-Hydroxylated Phenacetin Glucuronide [periplasm] + proton [periplasm] => N-Hydroxylated Phenacetin Glucuronide [cytosol] + proton [cytosol]. Glucuronate transport in via proton symport N-Hydroxylated Phenacetin Glucuronide, periplasmatic, no gene assigned.
- N-Hydroxylated Phenacetin [cytosol] => N-Hydroxylated Phenacetin [periplasm]. beta-glucuronidase reaction product export N-Hydroxylated Phenacetin, periplasmatic, no gene assigned.
- N-Hydroxylated Phenacetin [extracellular space] <=> N-Hydroxylated Phenacetin [periplasm]. N-Hydroxylated Phenacetin diffusion extracellular to periplasm, no gene assigned.
- O2 [periplasm] => O2 [cytosol]. O2 transport in via diffusion, periplasmatic, no gene assigned.
- O2 [extracellular space] <=> O2 [periplasm]. O2 diffusion extracellular to periplasm, no gene assigned.
- octadecanoate (n-C18:0) [extracellular space] <=> octadecanoate (n-C18:0) [periplasm]. octadecanoate (n-C18:0) diffusion extracellular to periplasm, no gene assigned.
- proton [periplasm] + octadecanoate (n-C18:0) [periplasm] => proton [cytosol] + octadecanoate (n-C18:0) [cytosol]. Octadecanoate transport via proton symport, periplasmatic, no gene assigned.
- O-Desmethylepigalantamine Glucuronide [extracellular space] <=> O-Desmethylepigalantamine Glucuronide [periplasm]. O-Desmethylepigalantamine Glucuronide diffusion extracellular to periplasm, no gene assigned.
- proton [periplasm] + O-Desmethylepigalantamine Glucuronide [periplasm] => proton [cytosol] + O-Desmethylepigalantamine Glucuronide [cytosol]. Glucuronate transport in via proton symport O-Desmethylepigalantamine Glucuronide, periplasmatic, no gene assigned.
- O-Desmethylepigalantamine [cytosol] => O-Desmethylepigalantamine [periplasm]. beta-glucuronidase reaction product export O-Desmethylepigalantamine, periplasmatic, no gene assigned.
- O-Desmethylepigalantamine [extracellular space] <=> O-Desmethylepigalantamine [periplasm]. O-Desmethylepigalantamine diffusion extracellular to periplasm, no gene assigned.
- O-Desmethylgalantamine Glucuronide [extracellular space] <=> O-Desmethylgalantamine Glucuronide [periplasm]. O-Desmethylgalantamine Glucuronide diffusion extracellular to periplasm, no gene assigned.
- proton [periplasm] + O-Desmethylgalantamine Glucuronide [periplasm] => proton [cytosol] + O-Desmethylgalantamine Glucuronide [cytosol]. Glucuronate transport in via proton symport O-Desmethylgalantamine Glucuronide, periplasmatic, no gene assigned.
- O-Desmethylgalantamine [cytosol] => O-Desmethylgalantamine [periplasm]. beta-glucuronidase reaction product export O-Desmethylgalantamine, periplasmatic, no gene assigned.
- O-Desmethylgalantamine [extracellular space] <=> O-Desmethylgalantamine [periplasm]. O-Desmethylgalantamine diffusion extracellular to periplasm, no gene assigned.
- Etravarine Monohydroxylated Glucuronide (M7) [extracellular space] <=> Etravarine Monohydroxylated Glucuronide (M7) [periplasm]. Etravarine Monohydroxylated Glucuronide (M7) diffusion extracellular to periplasm, no gene assigned.
- proton [periplasm] + Etravarine Monohydroxylated Glucuronide (M7) [periplasm] => proton [cytosol] + Etravarine Monohydroxylated Glucuronide (M7) [cytosol]. Glucuronate transport in via proton symport Etravarine Monohydroxylated Glucuronide (M7), periplasmatic, no gene assigned.
- Etravarine Monohydroxylated (M1, M2, M3) [cytosol] => Etravarine Monohydroxylated (M1, M2, M3) [periplasm]. beta-glucuronidase reaction product export Etravarine Monohydroxylated (M1  M2  M3), periplasmatic, no gene assigned.
- Etravarine Monohydroxylated (M1, M2, M3) [extracellular space] <=> Etravarine Monohydroxylated (M1, M2, M3) [periplasm]. Etravarine Monohydroxylated (M1, M2, M3) diffusion extracellular to periplasm, no gene assigned.
- Phenobarbital O-Glucuronide [extracellular space] <=> Phenobarbital O-Glucuronide [periplasm]. Phenobarbital O-Glucuronide diffusion extracellular to periplasm, no gene assigned.
- proton [periplasm] + Phenobarbital O-Glucuronide [periplasm] => proton [cytosol] + Phenobarbital O-Glucuronide [cytosol]. Glucuronate transport in via proton symport Phenobarbital O-Glucuronide, periplasmatic, no gene assigned.
- P-Hydroxyphenobarbital [cytosol] => P-Hydroxyphenobarbital [periplasm]. beta-glucuronidase reaction product export P-Hydroxyphenobarbital, periplasmatic, no gene assigned.
- P-Hydroxyphenobarbital [extracellular space] <=> P-Hydroxyphenobarbital [periplasm]. P-Hydroxyphenobarbital diffusion extracellular to periplasm, no gene assigned.
- oxalate(2-) [cytosol] => oxalate(2-) [periplasm]. Oxalate secretion by diffusion, periplasmatic, no gene assigned.
- oxalate(2-) [extracellular space] <=> oxalate(2-) [periplasm]. oxalate(2-) diffusion extracellular to periplasm, no gene assigned.
- phenylacetate [extracellular space] <=> phenylacetate [periplasm]. phenylacetate diffusion extracellular to periplasm, no gene assigned.
- proton [periplasm] + phenylacetate [periplasm] <=> proton [cytosol] + phenylacetate [cytosol]. phenylacetate transport in via proton symporter, periplasmatic, no gene assigned.
- Lead [extracellular space] <=> Lead [periplasm]. Lead diffusion extracellular to periplasm, no gene assigned.
- ATP [cytosol] + Water [cytosol] + Lead [cytosol] => ADP [cytosol] + proton [cytosol] + Lead [periplasm] + hydrogenphosphate [cytosol]. Lead (Pb+2) ABC transporter, periplasmatic, no gene assigned.
- p-Cresol [extracellular space] <=> p-Cresol [periplasm]. p-Cresol diffusion extracellular to periplasm, no gene assigned.
- proton [periplasm] + p-Cresol [periplasm] <=> proton [cytosol] + p-Cresol [cytosol]. p-cresol transport via proton symport, periplasmatic, no gene assigned.
- Protoheme [extracellular space] <=> Protoheme [periplasm]. Protoheme diffusion extracellular to periplasm, no gene assigned.
- ATP [cytosol] + Water [cytosol] + Protoheme [periplasm] => ADP [cytosol] + proton [cytosol] + Protoheme [cytosol] + hydrogenphosphate [cytosol]. Heme transport via ABC system, periplasmatic, no gene assigned.
- L-phenylalanine [extracellular space] <=> L-phenylalanine [periplasm]. L-phenylalanine diffusion extracellular to periplasm, no gene assigned.
- proton [periplasm] + L-phenylalanine [periplasm] => proton [cytosol] + L-phenylalanine [cytosol]. L-phenylalanine transport via proton symport, periplasmatic, no gene assigned.
- L-phenylalanine [periplasm] <=> L-phenylalanine [cytosol]. Transport of L-Phenylalanine  via Diffusion, periplasmatic, no gene assigned.
- 3-(3-Hydroxyphenyl)Propionate Glucuronide [extracellular space] <=> 3-(3-Hydroxyphenyl)Propionate Glucuronide [periplasm]. 3-(3-Hydroxyphenyl)Propionate Glucuronide diffusion extracellular to periplasm, no gene assigned.
- proton [periplasm] + 3-(3-Hydroxyphenyl)Propionate Glucuronide [periplasm] => proton [cytosol] + 3-(3-Hydroxyphenyl)Propionate Glucuronide [cytosol]. Glucuronate transport in via proton symport 3-(3-Hydroxyphenyl)Propionate Glucuronide, periplasmatic, no gene assigned.
- p-hydroxyphenylpropionic acid [cytosol] => p-hydroxyphenylpropionic acid [periplasm]. beta-glucuronidase reaction product export 3-(3-hydroxyphenyl)propionate, periplasmatic, no gene assigned.
- p-hydroxyphenylpropionic acid [extracellular space] <=> p-hydroxyphenylpropionic acid [periplasm]. p-hydroxyphenylpropionic acid diffusion extracellular to periplasm, no gene assigned.
- Phenacetin Glucuronide [extracellular space] <=> Phenacetin Glucuronide [periplasm]. Phenacetin Glucuronide diffusion extracellular to periplasm, no gene assigned.
- proton [periplasm] + Phenacetin Glucuronide [periplasm] => proton [cytosol] + Phenacetin Glucuronide [cytosol]. Glucuronate transport in via proton symport Phenacetin Glucuronide, periplasmatic, no gene assigned.
- Pimelate [extracellular space] <=> Pimelate [periplasm]. Pimelate diffusion extracellular to periplasm, no gene assigned.
- Pimelate [periplasm] <=> Pimelate [cytosol]. pimelate transport via diffusion, reversible, periplasmatic, no gene assigned.
- ATP [cytosol] + Water [cytosol] + hydrogenphosphate [periplasm] => ADP [cytosol] + proton [cytosol] + 2 hydrogenphosphate [cytosol]. phosphate transport via ABC system, periplasmatic, no gene assigned.
- proton [periplasm] + hydrogenphosphate [periplasm] => proton [cytosol] + hydrogenphosphate [cytosol]. PIt6b irreversible, periplasmatic, no gene assigned.
- 3 Sodium [periplasm] + hydrogenphosphate [periplasm] => 3 Sodium [cytosol] + hydrogenphosphate [cytosol]. PIt7ir, periplasmatic, no gene assigned.
- hydrogenphosphate [extracellular space] <=> hydrogenphosphate [periplasm]. hydrogenphosphate diffusion extracellular to periplasm, no gene assigned.
- (R)-Pantothenate [extracellular space] <=> (R)-Pantothenate [periplasm]. (R)-Pantothenate diffusion extracellular to periplasm, no gene assigned.
- Sodium [periplasm] + (R)-Pantothenate [periplasm] => Sodium [cytosol] + (R)-Pantothenate [cytosol]. Pantothenate sodium symporter, periplasmatic, no gene assigned.
- proton [cytosol] + Propionate [cytosol] <=> proton [periplasm] + Propionate [periplasm]. Propionate transport via proton symport reversible, periplasmatic, no gene assigned.
- Propionate [extracellular space] <=> Propionate [periplasm]. propionate diffusion extracellular to periplasm, no gene assigned.
- Diphosphate [cytosol] => Diphosphate [periplasm]. Diphosphate exporter, periplasmatic, no gene assigned.
- Diphosphate [extracellular space] <=> Diphosphate [periplasm]. Diphosphate diffusion extracellular to periplasm, no gene assigned.
- Phenylpropanoate [extracellular space] <=> Phenylpropanoate [periplasm]. Phenylpropanoate diffusion extracellular to periplasm, no gene assigned.
- proton [periplasm] + Phenylpropanoate [periplasm] <=> proton [cytosol] + Phenylpropanoate [cytosol]. 3-phenylpropionate transport via proton symport, reversible, periplasmatic, no gene assigned.
- Probenecid Acyl Beta-D-Glucuronide [extracellular space] <=> Probenecid Acyl Beta-D-Glucuronide [periplasm]. Probenecid Acyl Beta-D-Glucuronide diffusion extracellular to periplasm, no gene assigned.
- proton [periplasm] + Probenecid Acyl Beta-D-Glucuronide [periplasm] => proton [cytosol] + Probenecid Acyl Beta-D-Glucuronide [cytosol]. Glucuronate transport in via proton symport Probenecid Acyl Beta-D-Glucuronide, periplasmatic, no gene assigned.
- Probenecid [cytosol] => Probenecid [periplasm]. beta-glucuronidase reaction product export Probenecid, periplasmatic, no gene assigned.
- Probenecid [extracellular space] <=> Probenecid [periplasm]. Probenecid diffusion extracellular to periplasm, no gene assigned.
- Prontosil Glucuronide [extracellular space] <=> Prontosil Glucuronide [periplasm]. Prontosil Glucuronide diffusion extracellular to periplasm, no gene assigned.
- proton [periplasm] + Prontosil Glucuronide [periplasm] => proton [cytosol] + Prontosil Glucuronide [cytosol]. Glucuronate transport in via proton symport Prontosil Glucuronide, periplasmatic, no gene assigned.
- Prontosil [cytosol] => Prontosil [periplasm]. beta-glucuronidase reaction product export Prontosil, periplasmatic, no gene assigned.
- Prontosil [extracellular space] <=> Prontosil [periplasm]. Prontosil diffusion extracellular to periplasm, no gene assigned.
- Propranolol Glucuronide [extracellular space] <=> Propranolol Glucuronide [periplasm]. Propranolol Glucuronide diffusion extracellular to periplasm, no gene assigned.
- proton [periplasm] + Propranolol Glucuronide [periplasm] => proton [cytosol] + Propranolol Glucuronide [cytosol]. Glucuronate transport in via proton symport Propranolol Glucuronide, periplasmatic, no gene assigned.
- Propranolol [cytosol] => Propranolol [periplasm]. beta-glucuronidase reaction product export Propranolol, periplasmatic, no gene assigned.
- Propranolol [extracellular space] <=> Propranolol [periplasm]. Propranolol diffusion extracellular to periplasm, no gene assigned.
- L-proline [extracellular space] <=> L-proline [periplasm]. L-proline diffusion extracellular to periplasm, no gene assigned.
- L-proline [periplasm] <=> L-proline [cytosol]. Transport of Proline via Pat4, periplasmatic, no gene assigned.
- ATP [cytosol] + Water [cytosol] + L-proline [periplasm] => ADP [cytosol] + proton [cytosol] + hydrogenphosphate [cytosol] + L-proline [cytosol]. L-proline transport via ABC system, periplasmatic, no gene assigned.
- proton [periplasm] + L-proline [periplasm] => proton [cytosol] + L-proline [cytosol]. L proline transport in via proton symport, periplasmatic, no gene assigned.
- Sodium [periplasm] + L-proline [periplasm] => Sodium [cytosol] + L-proline [cytosol]. Na+/Proline-L Symporter, periplasmatic, no gene assigned.
- Paroxetine Mii Glucuronide [extracellular space] <=> Paroxetine Mii Glucuronide [periplasm]. Paroxetine Mii Glucuronide diffusion extracellular to periplasm, no gene assigned.
- proton [periplasm] + Paroxetine Mii Glucuronide [periplasm] => proton [cytosol] + Paroxetine Mii Glucuronide [cytosol]. Glucuronate transport in via proton symport Paroxetine Mii Glucuronide, periplasmatic, no gene assigned.
- Paroxetine Mii [cytosol] => Paroxetine Mii [periplasm]. beta-glucuronidase reaction product export Paroxetine Mii, periplasmatic, no gene assigned.
- Paroxetine Mii [extracellular space] <=> Paroxetine Mii [periplasm]. Paroxetine Mii diffusion extracellular to periplasm, no gene assigned.
- Paroxetine Mi Glucuronide [extracellular space] <=> Paroxetine Mi Glucuronide [periplasm]. Paroxetine Mi Glucuronide diffusion extracellular to periplasm, no gene assigned.
- proton [periplasm] + Paroxetine Mi Glucuronide [periplasm] => proton [cytosol] + Paroxetine Mi Glucuronide [cytosol]. Glucuronate transport in via proton symport Paroxetine Mi Glucuronide, periplasmatic, no gene assigned.
- Paroxetine Mi [cytosol] => Paroxetine Mi [periplasm]. beta-glucuronidase reaction product export Paroxetine Mi, periplasmatic, no gene assigned.
- Paroxetine Mi [extracellular space] <=> Paroxetine Mi [periplasm]. Paroxetine Mi diffusion extracellular to periplasm, no gene assigned.
- pitavastatin-glucuronide [extracellular space] <=> pitavastatin-glucuronide [periplasm]. pitavastatin-glucuronide diffusion extracellular to periplasm, no gene assigned.
- proton [periplasm] + pitavastatin-glucuronide [periplasm] => proton [cytosol] + pitavastatin-glucuronide [cytosol]. Glucuronate transport in via proton symport pitavastatin-glucuronide, periplasmatic, no gene assigned.
- pitavastatin [cytosol] => pitavastatin [periplasm]. beta-glucuronidase reaction product export pitavastatin, periplasmatic, no gene assigned.
- pitavastatin [extracellular space] <=> pitavastatin [periplasm]. pitavastatin diffusion extracellular to periplasm, no gene assigned.
- pravastatin glucuronide [extracellular space] <=> pravastatin glucuronide [periplasm]. pravastatin glucuronide diffusion extracellular to periplasm, no gene assigned.
- proton [periplasm] + pravastatin glucuronide [periplasm] => proton [cytosol] + pravastatin glucuronide [cytosol]. Glucuronate transport in via proton symport pravastatin glucuronide, periplasmatic, no gene assigned.
- pravastatin [cytosol] => pravastatin [periplasm]. beta-glucuronidase reaction product export pravastatin, periplasmatic, no gene assigned.
- pravastatin [extracellular space] <=> pravastatin [periplasm]. pravastatin diffusion extracellular to periplasm, no gene assigned.
- Pyridoxamine [extracellular space] <=> Pyridoxamine [periplasm]. Pyridoxamine diffusion extracellular to periplasm, no gene assigned.
- ATP [cytosol] + Water [cytosol] + Pyridoxamine [periplasm] => ADP [cytosol] + proton [cytosol] + hydrogenphosphate [cytosol] + Pyridoxamine [cytosol]. Pyridoxamine transport via ECF transporter, periplasmatic, no gene assigned.
- Pyridoxine [extracellular space] <=> Pyridoxine [periplasm]. Pyridoxine diffusion extracellular to periplasm, no gene assigned.
- ATP [cytosol] + Water [cytosol] + Pyridoxine [periplasm] => ADP [cytosol] + proton [cytosol] + hydrogenphosphate [cytosol] + Pyridoxine [cytosol]. Pyridoxine transport via ECF transporter, periplasmatic, no gene assigned.
- Pyridoxal [extracellular space] <=> Pyridoxal [periplasm]. Pyridoxal diffusion extracellular to periplasm, no gene assigned.
- ATP [cytosol] + Water [cytosol] + Pyridoxal [periplasm] => ADP [cytosol] + proton [cytosol] + hydrogenphosphate [cytosol] + Pyridoxal [cytosol]. Pyridoxal transport via ECF transporter, periplasmatic, no gene assigned.
- Lactam N-Glucuronide Of R406 [extracellular space] <=> Lactam N-Glucuronide Of R406 [periplasm]. Lactam N-Glucuronide Of R406 diffusion extracellular to periplasm, no gene assigned.
- proton [periplasm] + Lactam N-Glucuronide Of R406 [periplasm] => proton [cytosol] + Lactam N-Glucuronide Of R406 [cytosol]. Glucuronate transport in via proton symport Lactam N-Glucuronide Of R406, periplasmatic, no gene assigned.
- R406 [cytosol] => R406 [periplasm]. beta-glucuronidase reaction product export R406, periplasmatic, no gene assigned.
- R406 [extracellular space] <=> R406 [periplasm]. R406 diffusion extracellular to periplasm, no gene assigned.
- Glucuronide R529 [extracellular space] <=> Glucuronide R529 [periplasm]. Glucuronide R529 diffusion extracellular to periplasm, no gene assigned.
- proton [periplasm] + Glucuronide R529 [periplasm] => proton [cytosol] + Glucuronide R529 [cytosol]. Glucuronate transport in via proton symport Glucuronide R529, periplasmatic, no gene assigned.
- R529 [cytosol] => R529 [periplasm]. beta-glucuronidase reaction product export R529, periplasmatic, no gene assigned.
- R529 [extracellular space] <=> R529 [periplasm]. R529 diffusion extracellular to periplasm, no gene assigned.
- R788 (Fostamatinib) [extracellular space] <=> R788 (Fostamatinib) [periplasm]. R788 (Fostamatinib) diffusion extracellular to periplasm, no gene assigned.
- regorafenib-N-ß-glucuronide [extracellular space] <=> regorafenib-N-ß-glucuronide [periplasm]. regorafenib-N-?î?Ö-glucuronide diffusion extracellular to periplasm, no gene assigned.
- proton [periplasm] + regorafenib-N-ß-glucuronide [periplasm] => proton [cytosol] + regorafenib-N-ß-glucuronide [cytosol]. Glucuronate transport in via proton symport regorafenib-glucuronide, periplasmatic, no gene assigned.
- Regorafenib [cytosol] => Regorafenib [periplasm]. beta-glucuronidase reaction product export regorafenib, periplasmatic, no gene assigned.
- Regorafenib [extracellular space] <=> Regorafenib [periplasm]. Regorafenib diffusion extracellular to periplasm, no gene assigned.
- Repaglinide Acyl-Beta-D-Glucuronide [extracellular space] <=> Repaglinide Acyl-Beta-D-Glucuronide [periplasm]. Repaglinide Acyl-Beta-D-Glucuronide diffusion extracellular to periplasm, no gene assigned.
- proton [periplasm] + Repaglinide Acyl-Beta-D-Glucuronide [periplasm] => proton [cytosol] + Repaglinide Acyl-Beta-D-Glucuronide [cytosol]. Glucuronate transport in via proton symport Repaglinide Acyl-Beta-D-Glucuronide, periplasmatic, no gene assigned.
- Repaglinide [cytosol] => Repaglinide [periplasm]. beta-glucuronidase reaction product export Repaglinide, periplasmatic, no gene assigned.
- Repaglinide [extracellular space] <=> Repaglinide [periplasm]. Repaglinide diffusion extracellular to periplasm, no gene assigned.
- Riboflavin [extracellular space] <=> Riboflavin [periplasm]. Riboflavin diffusion extracellular to periplasm, no gene assigned.
- proton [periplasm] + Riboflavin [periplasm] <=> proton [cytosol] + Riboflavin [cytosol]. riboflavin transport in via proton symport reversible, periplasmatic, no gene assigned.
- D-ribose [extracellular space] <=> D-ribose [periplasm]. D-ribose diffusion extracellular to periplasm, no gene assigned.
- ATP [cytosol] + Water [cytosol] + D-ribose [periplasm] => ADP [cytosol] + proton [cytosol] + hydrogenphosphate [cytosol] + D-ribose [cytosol]. D-ribose transport via ABC system, periplasmatic (EC 3.6.3.17), no gene assigned.
- ATP [cytosol] + Water [cytosol] + D-ribose [cytosol] => ADP [cytosol] + proton [cytosol] + hydrogenphosphate [cytosol] + D-ribose [periplasm]. D-ribose transport out via ABC system, periplasmatic, no gene assigned.
- L-Rhamnose [extracellular space] <=> L-Rhamnose [periplasm]. L-Rhamnose diffusion extracellular to periplasm, no gene assigned.
- proton [periplasm] + L-Rhamnose [periplasm] <=> proton [cytosol] + L-Rhamnose [cytosol]. L-rhamnose transport via proton symport, periplasmatic, no gene assigned.
- SKF 104557 Carbamyl Glucuronide [extracellular space] <=> SKF 104557 Carbamyl Glucuronide [periplasm]. SKF 104557 Carbamyl Glucuronide diffusion extracellular to periplasm, no gene assigned.
- proton [periplasm] + SKF 104557 Carbamyl Glucuronide [periplasm] => proton [cytosol] + SKF 104557 Carbamyl Glucuronide [cytosol]. Glucuronate transport in via proton symport SKF 104557 Carbamyl Glucuronide, periplasmatic, no gene assigned.
- SKF 104557 (N-Despropyl Ropinirole) [cytosol] => SKF 104557 (N-Despropyl Ropinirole) [periplasm]. beta-glucuronidase reaction product export SKF 104557  (N-Despropyl Ropinirole), periplasmatic, no gene assigned.
- SKF 104557 (N-Despropyl Ropinirole) [extracellular space] <=> SKF 104557 (N-Despropyl Ropinirole) [periplasm]. SKF 104557  (N-Despropyl Ropinirole) diffusion extracellular to periplasm, no gene assigned.
- SKF 96990 Glucuronide [extracellular space] <=> SKF 96990 Glucuronide [periplasm]. SKF 96990 Glucuronide diffusion extracellular to periplasm, no gene assigned.
- proton [periplasm] + SKF 96990 Glucuronide [periplasm] => proton [cytosol] + SKF 96990 Glucuronide [cytosol]. Glucuronate transport in via proton symport SKF 96990 Glucuronide, periplasmatic, no gene assigned.
- SKF 96990 [cytosol] => SKF 96990 [periplasm]. beta-glucuronidase reaction product export SKF 96990, periplasmatic, no gene assigned.
- SKF 96990 [extracellular space] <=> SKF 96990 [periplasm]. SKF 96990 diffusion extracellular to periplasm, no gene assigned.
- SKF 89124 Glucuronide [extracellular space] <=> SKF 89124 Glucuronide [periplasm]. SKF 89124 Glucuronide diffusion extracellular to periplasm, no gene assigned.
- proton [periplasm] + SKF 89124 Glucuronide [periplasm] => proton [cytosol] + SKF 89124 Glucuronide [cytosol]. Glucuronate transport in via proton symport SKF 89124 Glucuronide, periplasmatic, no gene assigned.
- Hydroxy Ropinirole [cytosol] => Hydroxy Ropinirole [periplasm]. beta-glucuronidase reaction product export Hydroxy Ropinirole, periplasmatic, no gene assigned.
- Hydroxy Ropinirole [extracellular space] <=> Hydroxy Ropinirole [periplasm]. Hydroxy Ropinirole diffusion extracellular to periplasm, no gene assigned.
- rosuvastatin-glucuronide [extracellular space] <=> rosuvastatin-glucuronide [periplasm]. rosuvastatin-glucuronide diffusion extracellular to periplasm, no gene assigned.
- proton [periplasm] + rosuvastatin-glucuronide [periplasm] => proton [cytosol] + rosuvastatin-glucuronide [cytosol]. Glucuronate transport in via proton symport rosuvastatin-glucuronide, periplasmatic, no gene assigned.
- rosuvastatin [cytosol] => rosuvastatin [periplasm]. beta-glucuronidase reaction product export rosuvastatin, periplasmatic, no gene assigned.
- rosuvastatin [extracellular space] <=> rosuvastatin [periplasm]. rosuvastatin diffusion extracellular to periplasm, no gene assigned.
- R-6-Hydroxywarfarin Glucuronate [extracellular space] <=> R-6-Hydroxywarfarin Glucuronate [periplasm]. R-6-Hydroxywarfarin Glucuronate diffusion extracellular to periplasm, no gene assigned.
- R-6-Hydroxywarfarin Glucuronate [periplasm] + proton [periplasm] => R-6-Hydroxywarfarin Glucuronate [cytosol] + proton [cytosol]. Glucuronate transport in via proton symport R-6-Hydroxywarfarin Glucuronate, periplasmatic, no gene assigned.
- R-6-Hydroxywarfarin [cytosol] => R-6-Hydroxywarfarin [periplasm]. beta-glucuronidase reaction product export R-6-Hydroxywarfarin, periplasmatic, no gene assigned.
- R-6-Hydroxywarfarin [extracellular space] <=> R-6-Hydroxywarfarin [periplasm]. R-6-Hydroxywarfarin diffusion extracellular to periplasm, no gene assigned.
- R-7-Hydroxy Warfarin Glucuronate [extracellular space] <=> R-7-Hydroxy Warfarin Glucuronate [periplasm]. R-7-Hydroxy Warfarin Glucuronate diffusion extracellular to periplasm, no gene assigned.
- R-7-Hydroxy Warfarin Glucuronate [periplasm] + proton [periplasm] => R-7-Hydroxy Warfarin Glucuronate [cytosol] + proton [cytosol]. Glucuronate transport in via proton symport R-7-Hydroxy Warfarin Glucuronate, periplasmatic, no gene assigned.
- R-7-Hydroxywarfarin [cytosol] => R-7-Hydroxywarfarin [periplasm]. beta-glucuronidase reaction product export R-7-Hydroxywarfarin, periplasmatic, no gene assigned.
- R-7-Hydroxywarfarin [extracellular space] <=> R-7-Hydroxywarfarin [periplasm]. R-7-Hydroxywarfarin diffusion extracellular to periplasm, no gene assigned.
- R-8-Hydroxywarfarin Glucuronate [extracellular space] <=> R-8-Hydroxywarfarin Glucuronate [periplasm]. R-8-Hydroxywarfarin Glucuronate diffusion extracellular to periplasm, no gene assigned.
- R-8-Hydroxywarfarin Glucuronate [periplasm] + proton [periplasm] => R-8-Hydroxywarfarin Glucuronate [cytosol] + proton [cytosol]. Glucuronate transport in via proton symport R-8-Hydroxywarfarin Glucuronate, periplasmatic, no gene assigned.
- R-8-Hydroxywarfarin [cytosol] => R-8-Hydroxywarfarin [periplasm]. beta-glucuronidase reaction product export R-8-Hydroxywarfarin, periplasmatic, no gene assigned.
- R-8-Hydroxywarfarin [extracellular space] <=> R-8-Hydroxywarfarin [periplasm]. R-8-Hydroxywarfarin diffusion extracellular to periplasm, no gene assigned.
- Salicin [extracellular space] <=> Salicin [periplasm]. Salicin diffusion extracellular to periplasm, no gene assigned.
- Phosphoenolpyruvate [cytosol] + Salicin [periplasm] => Pyruvate [cytosol] + Salicin 6-phosphate [cytosol]. salicin transport via PEP:Pyr PTS, periplasmatic, no gene assigned.
- D-glucitol [extracellular space] <=> D-glucitol [periplasm]. D-glucitol diffusion extracellular to periplasm, no gene assigned.
- Phosphoenolpyruvate [cytosol] + D-glucitol [periplasm] => Pyruvate [cytosol] + D-Sorbitol 6-phosphate [cytosol]. D sorbitol transport via PEPPyr PTS, periplasmatic, no gene assigned.
- Sb-611855 (Intermediate Of M3) [cytosol] => Sb-611855 (Intermediate Of M3) [periplasm]. beta-glucuronidase reaction product export Sb-611855 (Intermediate Of M3), periplasmatic, no gene assigned.
- Sb-611855 (Intermediate Of M3) [extracellular space] <=> Sb-611855 (Intermediate Of M3) [periplasm]. Sb-611855 (Intermediate Of M3) diffusion extracellular to periplasm, no gene assigned.
- Sb_Y (Intermediate Of M4) [cytosol] => Sb_Y (Intermediate Of M4) [periplasm]. beta-glucuronidase reaction product export Sb_Y (Intermediate Of M4), periplasmatic, no gene assigned.
- Sb_Y (Intermediate Of M4) [extracellular space] <=> Sb_Y (Intermediate Of M4) [periplasm]. Sb_Y (Intermediate Of M4) diffusion extracellular to periplasm, no gene assigned.
- SCH 488128 [extracellular space] <=> SCH 488128 [periplasm]. SCH 488128 diffusion extracellular to periplasm, no gene assigned.
- proton [periplasm] + SCH 488128 [periplasm] => proton [cytosol] + SCH 488128 [cytosol]. Glucuronate transport in via proton symport SCH 488128, periplasmatic, no gene assigned.
- SCH 57871 Glucuronide [extracellular space] <=> SCH 57871 Glucuronide [periplasm]. SCH 57871 Glucuronide diffusion extracellular to periplasm, no gene assigned.
- proton [periplasm] + SCH 57871 Glucuronide [periplasm] => proton [cytosol] + SCH 57871 Glucuronide [cytosol]. Glucuronate transport in via proton symport SCH 57871 Glucuronide, periplasmatic, no gene assigned.
- SCH 57871 [cytosol] => SCH 57871 [periplasm]. beta-glucuronidase reaction product export SCH 57871, periplasmatic, no gene assigned.
- SCH 57871 [extracellular space] <=> SCH 57871 [periplasm]. SCH 57871 diffusion extracellular to periplasm, no gene assigned.
- selenite [extracellular space] <=> selenite [periplasm]. selenite diffusion extracellular to periplasm, no gene assigned.
- selenate [extracellular space] <=> selenate [periplasm]. selenate diffusion extracellular to periplasm, no gene assigned.